Gut microbiome atlas model msp_0392: Reactions with no subsystem (part 2 of 3)
Organism: Firmicutes bacterium CAG:238 (metagenomic species pangenome msp_0392)
441 reactions.

- H2O + 1-tetradecanoyl-sn-glycerol 3-phosphate -> H+ + Glycerol-3-phosphate + Myristic acid in the cytosol. Lysophospholipase L1 (2-acylglycerophosphotidate, n-C14:0) (periplasm) (EC 3.1.1.5), no gene assigned.
- Glycerol-3-phosphate + Palmitoyl-ACP -> ACP + 1-hexadecanoyl-sn-glycerol 3-phosphate in the cytosol. glycerol-3-phosphate acyltransferase (C16:0) (EC 2.3.1.15), no gene assigned.
- Palmitoyl-ACP + 1-hexadecanoyl-sn-glycerol 3-phosphate -> ACP + 1,2-dihexadecanoyl-sn-glycerol 3-phosphate in the cytosol. 1-hexadecanoyl-sn-glycerol 3-phosphate O-acyltransferase (n-C16:0) (EC 2.3.1.51), no gene assigned.
- H2O + 1-hexadecanoyl-sn-glycerol 3-phosphate -> H+ + Glycerol-3-phosphate + Palmitate in the cytosol. Lysophospholipase L1 (2-acylglycerophosphotidate, n-C16:0) (periplasm) (EC 3.1.1.5), no gene assigned.
- Glycerol-3-phosphate + Hexadecenoyl-ACP -> ACP + 1-hexadec-9-enoyl-sn-glycerol 3-phosphate in the cytosol. glycerol-3-phosphate acyltransferase (C16:1) (EC 2.3.1.15), no gene assigned.
- Hexadecenoyl-ACP + 1-hexadec-9-enoyl-sn-glycerol 3-phosphate -> ACP + 1,2-dihexadec-9-enoyl-sn-glycerol 3-phosphate in the cytosol. 1-hexadec-7-enoyl-sn-glycerol 3-phosphate O-acyltransferase (n-C16:1) (EC 2.3.1.51), no gene assigned.
- H2O + 1-hexadec-9-enoyl-sn-glycerol 3-phosphate -> H+ + Glycerol-3-phosphate + hexadecenoate in the cytosol. Lysophospholipase L1 (2-acylglycerophosphotidate, n-C16:1) (periplasm) (EC 3.1.1.5), no gene assigned.
- Glycerol-3-phosphate + Octadecanoyl-ACP -> ACP + 1-octadecanoyl-sn-glycerol 3-phosphate in the cytosol. glycerol-3-phosphate acyltransferase (C18:0) (EC 2.3.1.15), no gene assigned.
- Octadecanoyl-ACP + 1-octadecanoyl-sn-glycerol 3-phosphate -> ACP + 1,2-dioctadecanoyl-sn-glycerol 3-phosphate in the cytosol. 1-octadecanoyl-sn-glycerol 3-phosphate O-acyltransferase (n-C18:0) (EC 2.3.1.51), no gene assigned.
- H2O + 1-octadecanoyl-sn-glycerol 3-phosphate -> H+ + Glycerol-3-phosphate + ocdca in the cytosol. Lysophospholipase L1 (2-acylglycerophosphotidate, n-C18:0) (periplasm) (EC 3.1.1.5), no gene assigned.
- Glycerol-3-phosphate + Palmitoyl-CoA -> CoA + 1-hexadecanoyl-sn-glycerol 3-phosphate in the cytosol. palmitoyl-glycerol-3-phosphate O-acyltransferase (EC 2.3.1.15), no gene assigned.
- Palmitoyl-CoA + 1-hexadecanoyl-sn-glycerol 3-phosphate -> CoA + 1,2-dihexadecanoyl-sn-glycerol 3-phosphate in the cytosol. palmitoyl-1-acylglycerol-3-phosphate O-acyltransferase (EC 2.3.1.51), no gene assigned.
- Glycerol-3-phosphate + fa11coa -> CoA + 1-isoheptadecanoyl-sn-glycerol 3-phosphate in the cytosol. isoheptadecanoyl-glycerol-3-phosphate O-acyltransferase (EC 2.3.1.15), no gene assigned.
- fa11coa + 1-isoheptadecanoyl-sn-glycerol 3-phosphate -> CoA + 1,2-diisoheptadecanoyl-sn-glycerol 3-phosphate in the cytosol. isoheptadecanoyl-1-acylglycerol-3-phosphate O-acyltransferase (EC 2.3.1.51), no gene assigned.
- Glycerol-3-phosphate + fa12coa -> CoA + 1-anteisoheptadecanoyl-sn-glycerol 3-phosphate in the cytosol. anteisoheptadecanoyl-glycerol-3-phosphate O-acyltransferase (EC 2.3.1.15), no gene assigned.
- fa12coa + 1-anteisoheptadecanoyl-sn-glycerol 3-phosphate -> CoA + 1,2-dianteisoheptadecanoyl-sn-glycerol 3-phosphate in the cytosol. anteisoheptadecanoyl-1-acylglycerol-3-phosphate O-acyltransferase (EC 2.3.1.51), no gene assigned.
- Glycerol-3-phosphate + fa1coa -> CoA + 1-isotetradecanoyl-sn-glycerol 3-phosphate in the cytosol. isotetradecanoyl-glycerol-3-phosphate O-acyltransferase (EC 2.3.1.15), no gene assigned.
- fa1coa + 1-isotetradecanoyl-sn-glycerol 3-phosphate -> CoA + 1,2-diisotetradecanoyl-sn-glycerol 3-phosphate in the cytosol. isotetradecanoyl-1-acylglycerol-3-phosphate O-acyltransferase (EC 2.3.1.51), no gene assigned.
- Glycerol-3-phosphate + fa3coa -> CoA + 1-isopentadecanoyl-sn-glycerol 3-phosphate in the cytosol. isopentadecanoyl-glycerol-3-phosphate O-acyltransferase (EC 2.3.1.15), no gene assigned.
- fa3coa + 1-isopentadecanoyl-sn-glycerol 3-phosphate -> CoA + 1,2-diisopentadecanoyl-sn-glycerol 3-phosphate in the cytosol. isopentadecanoyl-1-acylglycerol-3-phosphate O-acyltransferase (EC 2.3.1.51), no gene assigned.
- Glycerol-3-phosphate + fa4coa -> CoA + 1-anteisopentadecanoyl-sn-glycerol 3-phosphate in the cytosol. anteisopentadecanoyl-glycerol-3-phosphate O-acyltransferase (EC 2.3.1.15), no gene assigned.
- fa4coa + 1-anteisopentadecanoyl-sn-glycerol 3-phosphate -> CoA + 1,2-dianteisopentadecanoyl-sn-glycerol 3-phosphate in the cytosol. anteisopentadecanoyl-1-acylglycerol-3-phosphate O-acyltransferase (EC 2.3.1.51), no gene assigned.
- Glycerol-3-phosphate + fa6coa -> CoA + 1-isohexadecanoyl-sn-glycerol 3-phosphate in the cytosol. isohexadecanoyl-glycerol-3-phosphate O-acyltransferase (EC 2.3.1.15), no gene assigned.
- fa6coa + 1-isohexadecanoyl-sn-glycerol 3-phosphate -> CoA + 1,2-diisohexadecanoyl-sn-glycerol 3-phosphate in the cytosol. isohexadecanoyl-1-acylglycerol-3-phosphate O-acyltransferase (EC 2.3.1.51), no gene assigned.
- ATP + CoA + H+ + ocdca -> PPi + AMP + strcoa in the cytosol. fatty-acid-CoA ligase (octadecanoate transport via vectoral Co-A coupling) (EC 6.2.1.3), no gene assigned.
- strcoa + 1-octadecanoyl-sn-glycerol 3-phosphate -> CoA + 1,2-dioctadecanoyl-sn-glycerol 3-phosphate in the cytosol. stearoyl-1-acylglycerol-3-phosphate O-acyltransferase (EC 2.3.1.51), no gene assigned.
- ATP + CoA + H+ + hexadecenoate -> PPi + AMP + Hexadecenoyl-CoA in the cytosol. fatty-acid-CoA ligase (hexadecenoate transport via vectoral Co-A coupling) (EC 6.2.1.3), no gene assigned.
- Myristoyl-CoA + 1-tetradecanoyl-sn-glycerol 3-phosphate -> CoA + 1,2-ditetradecanoyl-sn-glycerol 3-phosphate in the cytosol. myristoyl-1-acylglycerol-3-phosphate O-acyltransferase (EC 2.3.1.51), no gene assigned.
- ATP + CoA + H+ + octadecenoate -> PPi + AMP + Octadecenoyl-CoA in the cytosol. fatty-acid-CoA ligase (octadecenoate transport via vectoral Co-A coupling) (EC 6.2.1.3), no gene assigned.
- H2O + 1-tetradec-7-enoyl-sn-glycerol 3-phosphate -> H+ + Glycerol-3-phosphate + tetradecenoate in the cytosol. Lysophospholipase L1 (2-acylglycerophosphotidate, n-C14:1) (periplasm) (EC 3.1.1.5), no gene assigned.
- ATP + CoA + H+ + tetradecenoate -> PPi + AMP + Tetradecenoyl-CoA in the cytosol. fatty-acid-CoA ligase (tetradecenoate transport via vectoral Co-A coupling) (EC 6.2.1.3), no gene assigned.
- Dodecanoyl-ACP + 1-dodecanoyl-sn-glycerol 3-phosphate -> ACP + 1,2-didodecanoyl-sn-glycerol 3-phosphate in the cytosol. 1-tetradecanoyl-sn-glycerol 3-phosphate O-acyltransferase (n-C12:0) (EC 2.3.1.51), no gene assigned.
- H2O + 1-dodecanoyl-sn-glycerol 3-phosphate -> H+ + Glycerol-3-phosphate + ddca in the cytosol. Lysophospholipase L1 (2-acylglycerophosphotidate, n-C12:0) (periplasm) (EC 3.1.1.5), no gene assigned.
- ATP + CoA + H+ + ddca -> PPi + AMP + Lauroyl-CoA in the cytosol. fatty-acid-CoA ligase (dodecanoate transport via vectoral Co-A coupling) (EC 6.2.1.3), no gene assigned.
- H2O + 3-Guanidinopropanoate -> Urea + beta-Alanine in the cytosol. 3-Guanidinopropanoate amidinopropionase (EC 3.5.3.17), no gene assigned.
- 2 S + Dethiobiotin -> BIOT + H2S in the cytosol. Dethiobiotin:sulfur sulfurtransferase (EC 2.8.1.6), no gene assigned.
- ATP + H+ + BIOT + Apo-[acetyl-CoA carboxylase] -> PPi + AMP + Holo-[acetyl-CoA carboxylase] in the cytosol. Biotin:apo-[acetyl-CoA:carbondioxide ligase (ADP-forming)] ligase (EC 6.3.4.15), no gene assigned.
- H2O + sn-glycero-3-Phospho-1-inositol -> Glycerol-3-phosphate + L-Inositol in the cytosol. sn-Glycero-3-phospho-1-inositol glycerophosphohydrolase (EC 3.1.4.44, 3.1.4.46), no gene assigned.
- H2O + S-Ribosylhomocysteine -> D-Ribose + Homocysteine in the cytosol. S-(5-deoxy-D-ribos-5-yl)-L-homocysteine homocysteine-lyase (EC 4.4.1.21), no gene assigned.
- H2O + Nebularine <-> D-Ribose + Purine in the cytosol. N-D-ribosylpurine ribohydrolase (EC 3.2.2.1), no gene assigned.
- Phosphate + H+ + Nebularine <-> Purine + Ribose 1-phosphate in the cytosol. Purine nucleoside:orthophosphate ribosyltransferase (EC 2.4.2.1), no gene assigned.
- Phosphate + N-D-Ribosylpyrimidine <-> Pyrimidine + Ribose 1-phosphate in the cytosol. Pyrimidine-nucleoside:orthophosphate alpha-D-ribosyltransferase (EC 2.4.2.2), no gene assigned.
- Citrate <-> Isocitrate in the cytosol. citrate hydro-lyase (EC 4.2.1.3), no gene assigned.
- H2O + Lactose-6-phosphate -> Phosphate + H+ + LACT in the cytosol. Lactose 6-phosphate galactohydrolase (EC 3.2.1.23), no gene assigned.
- H2O + LACT -> D-Glucose + Galactose in the cytosol. Lactose galactohydrolase (EC 3.2.1.108, 3.2.1.23), no gene assigned.
- NADH + H+ + 2-Butenoate -> NAD + Butyrate in the cytosol. butanoate:NAD+ delta2-oxidoreductase (EC 1.3.1.31), no gene assigned.
- NAD + L-Arabinose <-> NADH + H+ + L-Arabinono-1,5-lactone in the cytosol. D-threo-Aldose:NAD+ 1-oxidoreductase (EC 1.1.1.122), no gene assigned.
- H2O + N-Acetyl-O-acetylneuraminate -> Acetate + H+ + Neu5Ac in the cytosol. N-Acyl-O-acetylneuraminate O-acetylesterase (EC 3.1.1.53), no gene assigned.
- H2O + Pyrimidine 5'-nucleotide -> 3 H+ + ribose-5-phosphate + Pyrimidine in the cytosol. Pyrimidine-5'-nucleotide phosphoribo(deoxyribo)hydrolase (EC 3.2.2.10), no gene assigned.
- H2O + Allantoin -> H+ + Allantoate in the cytosol. Allantoin amidohydrolase (EC 3.5.2.5), no gene assigned.
- 2 H2O + 2 H+ + Allantoate -> CO2 + 2 NH3 + Ureidoglycolate in the cytosol. allantoate amidohydrolase (EC 3.5.3.9), no gene assigned.
- H2O + NG,NG-Dimethyl-L-arginine -> Citrulline + (CH3)2NH in the cytosol. NG,NG-Dimethyl-L-arginine dimethylamidohydrolase (EC 3.5.3.18), no gene assigned.
- NADH + H+ + Cyclopentanone -> NAD + Cyclopentanol in the cytosol. Cyclopentanol:NAD+ oxidoreductase (EC 1.1.1.163), no gene assigned.
- H2O + 3-Lysolecithin -> Carboxylic acid + H+ + Glycerophosphocholine in the cytosol. 2-Acyl-sn-glycero-3-phosphocholine acylhydrolase (EC 3.1.1.5), no gene assigned.
- H2O + Oleate -> (R)-10-Hydroxystearate in the cytosol. (R)-10-Hydroxystearate 10-hydro-lyase (EC 4.2.1.53), no gene assigned.
- H2O + D-O-Phosphoserine -> Phosphate + H+ + D-Serine in the cytosol. D-O-Phosphoserine phosphohydrolase (EC 3.1.3.3), no gene assigned.
- H2O + NAD + 2-Propyn-1-al -> NADH + 2 H+ + Propynoate in the cytosol. 2-Propyn-1-al:NAD+ oxidoreductase (EC 1.2.1.3), no gene assigned.
- dTDPglucose <-> dTDP-galactose in the cytosol. dTDPglucose 4-epimerase (EC 5.1.3.2), no gene assigned.
- H2O + 3'-Ribonucleotide -> Phosphate + H+ + Ribonucleoside in the cytosol. 3'-Ribonucleotide phosphohydrolase (EC 3.1.3.6), no gene assigned.
- (2R,3S)-2,3-Dimethylmalate <-> H2O + Dimethylmaleic acid in the cytosol. (2R,3S)-2,3-dimethylmalate hydro-lyase (dimethylmaleate-forming) (EC 4.2.1.85), no gene assigned.
- H2O + O2 + 2,5-Dihydroxypyridine -> Formate + 2 H+ + Maleamate in the cytosol. 2,5-Dihydroxypyridine:oxygen 5,6-oxidoreductase (EC 1.13.11.9), no gene assigned.
- H2O + Formyl-L-methionyl peptide <-> Formate + H+ + Methionyl peptide in the cytosol. Formyl-L-methionyl peptide amidohydrolase (EC 3.5.1.88), no gene assigned.
- NADPH + O2 + H+ + N,N-Dimethylaniline -> H2O + NADP + N,N-Dimethylaniline N-oxide in the cytosol. N,N-dimethylaniline,NADPH:oxygen oxidoreductase(N-oxide-forming) (EC 1.14.13.8), no gene assigned.
- H2O + 2',3'-Cyclic nucleotide -> Nucleoside 3'-phosphate in the cytosol. Nucleoside-2',3'-cyclic-phosphate 3'-nucleotidohydrolase (EC 3.1.4.16), no gene assigned.
- H2O + Galactosylglycerol -> Glycerol + Galactose in the cytosol. Galactosylglycerol galactohydrolase (EC 3.2.1.23), no gene assigned.
- NAD + (S,S)-2,3-Butanediol <-> NADH + H+ + (S)-Acetoin in the cytosol. (S,S)-Butane-2,3-diol:NAD+ oxidoreductase (EC 1.1.1.76), no gene assigned.
- H2O + Digalactosylceramide -> Galactose + Cerebroside in the cytosol. Digalactosylceramide galactohydrolase (EC 3.2.1.22), no gene assigned.
- H2O + N-Acetylmuramoyl-Ala <-> L-Alanine + N-Acetyl-D-muramoate in the cytosol. N-Acetylmuramoyl-Ala amidohydrolase (EC 3.5.1.28), no gene assigned.
- H2O + N-Acetylmuramoyl-Ala <-> L-Alanine + N-Acetylmuramate in the cytosol. N-Acetylmuramoyl-Ala amidohydrolase (EC 3.5.1.28), no gene assigned.
- Succinylbenzoyl-CoA -> CoA + 1-4-Dihydroxy-2-naphthoate in the cytosol. O-Succinylbenzoyl-CoA 1,4-dihydroxy-2-naphthoate-lyase (EC 4.1.3.36), no gene assigned.
- H2O + Globoside -> N-Acetyl-D-chondrosamine + Trihexosylceramide in the cytosol. Trihexosylceramide N-acetylhexosaminohydrolase (EC 3.2.1.52), no gene assigned.
- NADH + H+ + Androstanolone -> NAD + Androstan-3alpha,17beta-diol in the cytosol. Androstan-3alpha,17beta-diol:NAD+ oxidoreductase (EC 1.1.1.53), no gene assigned.
- H2O + Glycodeoxycholate <-> Glycine + Deoxycholate in the cytosol. Glycodeoxycholate amidohydrolase (EC 3.5.1.24), no gene assigned.
- H2O + L-Prolinylglycine <-> Glycine + L-Proline in the cytosol. aminopeptidase (pro-gly) (EC 3.4.11.2), no gene assigned.
- Glycine + H+ + L-Cysteine + D-Xylulose5-phosphate + O-Acetyl-L-homoserine -> 3 H2O + CO2 + NH3 + Pyruvate + Acetate + GABA + 4-Methyl-5--2-phosphoethyl-thiazole in the cytosol. thiazole phosphate synthesis (xylulose 5-phosphate), yeast-specific, no gene assigned.
- L-Proline + Ubiquinone-8 -> H+ + 1-Pyrroline-5-carboxylate + Ubiquinol-8 in the cytosol. proline oxidase (EC 1.5.1.2), no gene assigned.
- H2O + Taurodeoxycholate <-> Taurine + Deoxycholate in the cytosol. Taurodeoxycholate amidohydrolase (EC 3.5.1.24), no gene assigned.
- H2O + 1-Alkenylglycerophosphocholine -> H+ + Glycerophosphocholine + Alkenate in the cytosol. 1-(1-Alkenyl)-sn-glycero-3-phosphocholine acylhydrolase (EC 3.1.1.5), no gene assigned.
- O2 + Methane + MPTP -> Methanol + 1-Methyl-4-phenyl-1,2,3,6-tetrahydropyridine N-oxide in the cytosol. 1-methyl-4-phenyl-1,2,3,6-tetrahydropyridine,NADPH:oxygen (EC 1.14.13.8), no gene assigned.
- H2O + ATP + Selenomethionine <-> Phosphate + PPi + Se-Adenosylselenomethionine in the cytosol. ATP:L-methione S-adenosyltransferase (EC 2.5.1.6), no gene assigned.
- NAD + 5beta-Cholestane-3alpha,7alpha,26-triol <-> NADH + H+ + 3alpha,7alpha-Dihydroxy-5beta-cholestan-26-al in the cytosol. rxn03282 (EC 1.1.1.1), no gene assigned.
- H2O + NAD + 3alpha,7alpha-Dihydroxy-5beta-cholestan-26-al -> NADH + 2 H+ + 3alpha,7alpha-Dihydroxy-5beta-cholestanate in the cytosol. 3alpha,7alpha-Dihydroxy-5beta-cholestan-26-al:NAD+ oxidoreductase (EC 1.2.1.3), no gene assigned.
- H2O + Se-Adenosylselenohomocysteine <-> Adenosine + Selenohomocysteine in the cytosol. Se-Adenosylselenohomocysteine hydrolase (EC 3.3.1.1), no gene assigned.
- 2 H2O + 4 H+ + Bilirubin-bisglucuronoside -> 2 Glucuronate + D-Urobilinogen in the cytosol. Bilirubin beta-diglucuronide glucuronosohydrolase (EC 3.2.1.31), no gene assigned.
- 2 H2O + 6 H+ + Bilirubin-bisglucuronoside + Donor <-> 2 Glucuronate + D-Urobilinogen + Oxidized donor in the cytosol. Bilirubin beta-diglucuronide glucuronosohydrolase (EC 1.-.-.-, 3.2.1.31), no gene assigned.
- ATP + NH3 + Undecaprenyl-diphospho-N-acetylmuramoyl--N-acetylglucosamine-L-ala-D-glu-meso-2-6-diaminopimeloyl-D-ala-D-ala -> ADP + Phosphate + H+ + Undecaprenyl-diphospho-N-acetylmuramoyl-(N-acetylglucosamine)-L-alanyl-D-glutaminyl-meso-2,6-diaminopimeloyl-D-alanyl-D-alanine in the cytosol. Undecaprenyl-diphospho-N-acetylmuramoyl-(N-acetylglucosamine)- (EC 6.3.1.2), no gene assigned.
- H2O + GA1 -> Galactose + GA2 in the cytosol. Gal-beta1->3GalNAc-beta1->4Gal-beta1->4Glc-beta1->1'Cer (EC 3.2.1.23), no gene assigned.
- H2O + GA2 -> N-Acetyl-D-chondrosamine + LacCer in the cytosol. beta-D-Galactosyl-1,4-beta-D-glucosylceramide (EC 3.2.1.52), no gene assigned.
- trans-3-Chloro-2-propene-1-ol -> 2 H+ + 3-Chloroallyl aldehyde in the cytosol. rxn03548 (EC 1.1.1.1), no gene assigned.
- H2O + 3-Chloroallyl aldehyde -> 3 H+ + cis-3-Chloroacrylic acid in the cytosol. ADPglucose:sn-glycerol-3-phosphate 2-beta-D-glucosyltransferase (EC 1.2.1.3), no gene assigned.
- cis-3-Chloro-2-propene-1-ol -> 2 H+ + 3-Chloroallyl aldehyde in the cytosol. rxn03549 (EC 1.1.1.1), no gene assigned.
- Isopentenyldiphosphate + all-trans-Hexaprenyl diphosphate -> PPi + all-trans-Heptaprenyl diphosphate in the cytosol. trans-hexaprenyltranstransferase (EC 2.5.1.30), no gene assigned.
- NADPH + H+ + CoA-disulfide -> NADP + 2 CoA in the cytosol. CoA:NADP+ oxidoreductase (EC 1.8.1.14), no gene assigned.
- Isopentenyldiphosphate + all trans Decaprenyl diphosphate -> PPi + Bactoprenyl diphosphate in the cytosol. di-trans,poly-cis-decaprenyl-diphosphate:isopentenyl-diphosphate (EC 2.5.1.31), no gene assigned.
- Undecaprenyl-diphospho-N-acetylmuramoyl--N-acetylglucosamine-L-ala-D-glu-meso-2-6-diaminopimeloyl-D-ala-D-ala + two linked disacharide pentapeptide murein units (uncrosslinked, middle of chain) <-> Bactoprenyl diphosphate + three linked disacharide pentapeptide murein units (uncrosslinked, middle of chain) in the cytosol. murein polymerizing transglycosylase 2 (three linked units), no gene assigned.
- three linked disacharide pentapeptide murein units (uncrosslinked, middle of chain) <-> 2 D-Alanine + three disacharide linked murein units (pentapeptide crosslinked tetrapeptide (A2pm->D-ala) tetrapeptide corsslinked tetrapeptide (A2pm->D-ala)) (middle of chain) in the cytosol. murein crosslinking transpeptidase 1A:(A2pm->D-ala) (periplasm), no gene assigned.
- H2O + two disacharide linked murein units, pentapeptide crosslinked tetrapeptide (A2pm->D-ala) (middle of chain) <-> D-Alanine + two disacharide linked murein units, tetrapeptide corsslinked tetrapeptide (A2pm->D-ala) (middle of chain) in the cytosol. murein D,D-carboxypeptidase (murein5px4p) (periplasm) (EC 3.4.16.4), no gene assigned.
- H2O + three disacharide linked murein units (pentapeptide crosslinked tetrapeptide (A2pm->D-ala) tetrapeptide corsslinked tetrapeptide (A2pm->D-ala)) (middle of chain) <-> D-Alanine + three disacharide linked murein units (tetrapeptide crosslinked tetrapeptide (A2pm->D-ala) & tetrapeptide corsslinked tetrapeptide (A2pm->D-ala)) (middle of chain) in the cytosol. murein D,D-carboxypeptidase (murein5px4px4p) (periplasm) (EC 3.4.16.4), no gene assigned.
- H2O + two linked disacharide pentapeptide murein units (uncrosslinked, middle of chain) <-> D-Alanine + two linked disacharide pentapeptide and tetrapeptide murein units (uncrosslinked, middle of chain) in the cytosol. murein D,D-carboxypeptidase (murein5p5p) (periplasm) (EC 3.4.16.4), no gene assigned.
- H2O + two linked disacharide pentapeptide and tetrapeptide murein units (uncrosslinked, middle of chain) <-> D-Alanine + two linked disacharide tetrapeptide murein units (uncrosslinked, middle of chain) in the cytosol. murein D,D-carboxypeptidase (murein5p4p) (periplasm) (EC 3.4.16.4), no gene assigned.
- H2O + two linked disacharide pentapeptide and tripeptide murein units (uncrosslinked, middle of chain) <-> D-Alanine + two linked disacharide tetrapeptide and tripeptide murein units (uncrosslinked, middle of chain) in the cytosol. murein D,D-carboxypeptidase (murein5p3p) (periplasm) (EC 3.4.16.4), no gene assigned.
- H2O + two linked disacharide tetrapeptide murein units (uncrosslinked, middle of chain) <-> D-Alanine + two linked disacharide tetrapeptide and tripeptide murein units (uncrosslinked, middle of chain) in the cytosol. murein L,D-carboxypeptidase (murein4p4p) (periplasm) (EC 3.4.17.13), no gene assigned.
- H2O + two linked disacharide tetrapeptide and tripeptide murein units (uncrosslinked, middle of chain) <-> D-Alanine + two linked disacharide tripeptide murein units (uncrosslinked, middle of chain) in the cytosol. murein L,D-carboxypeptidase (murein4p3p) (periplasm) (EC 3.4.17.13), no gene assigned.
- 45 ATP + 45 D-Alanine + Prenol-45n teichoic acid -> 45 PPi + 45 AMP + Prenol-45n teichoic acid-alanine substituted in the cytosol. D-alanine-poly(phosphoribitol) ligase (EC 6.1.1.13), no gene assigned.
- Prenol-45n teichoic acid-alanine substituted + Peptidoglycan polymer (n-1 subunits) -> Undecaprenylphosphate + glycerol teichoic acid (n=45), linked, D-ala substituted in the cytosol. Teichoic acid (D-alanine substituted) export (EC 3.6.3.40), no gene assigned.
- H2O + two disacharide linked murein units, pentapeptide crosslinked tetrapeptide (A2pm->D-ala) (middle of chain) <-> two linked disacharide pentapeptide and tetrapeptide murein units (uncrosslinked, middle of chain) in the cytosol. murein D,D-endopeptidase (murein5px4p) (periplasm), no gene assigned.
- H2O + 5'-Ribonucleotide -> Phosphate + H+ + Ribonucleoside in the cytosol. 5'-ribonucleotide phosphohydrolase (EC 3.1.3.5), no gene assigned.
- ATP + CoA + H+ + fa1 -> PPi + AMP + fa1coa in the cytosol. FACOAL140(ISO) (EC 6.2.1.3), no gene assigned.
- ATP + CoA + H+ + fa4 -> PPi + AMP + fa4coa in the cytosol. FACOAL150(anteiso) (EC 6.2.1.3), no gene assigned.
- ATP + CoA + H+ + fa3 -> PPi + AMP + fa3coa in the cytosol. FACOAL150(ISO) (EC 6.2.1.3), no gene assigned.
- ATP + CoA + H+ + fa6 -> PPi + AMP + fa6coa in the cytosol. FACOAL160(ISO) (EC 6.2.1.3), no gene assigned.
- ATP + CoA + H+ + fa12 -> PPi + AMP + fa12coa in the cytosol. FACOAL170(anteiso) (EC 6.2.1.3), no gene assigned.
- ATP + CoA + H+ + fa11 -> PPi + AMP + fa11coa in the cytosol. FACOAL170(ISO) (EC 6.2.1.3), no gene assigned.
- Phosphate + H+ + Glycogen <-> Glucose-1-phosphate + glycogen(n-1) in the cytosol. cpd00155 phosphorylase (EC 2.4.1.1), no gene assigned.
- Phosphate + H+ + branching glycogen <-> Glucose-1-phosphate + glycogen(n-1)branch in the cytosol. glycogen phosphorylase (EC 2.4.1.1), no gene assigned.
- H2O2 + 2 Cl- + 2 RH <-> 2 H2O + 2 RCl in the cytosol. Chloride:hydrogen-peroxide oxidoreductase (EC 1.11.1.10), no gene assigned.
- H2O2 + Cl- + RH <-> 2 H2O + RCl in the cytosol. chloride:hydrogen-peroxide oxidoreductase (EC 1.11.1.10), no gene assigned.
- H2O + NAD + RCHO -> NADH + Carboxylic acid + 2 H+ in the cytosol. Aldehyde:NAD+ oxidoreductase (EC 1.2.1.3), no gene assigned.
- NADH + H+ + Ketone -> NAD + Secondary alcohol in the cytosol. Secondary_alcohol:NAD+ oxidoreductase (EC 1.1.1.1), no gene assigned.
- 2 S-Adenosyl-L-methionine + S + Dethiobiotin -> 2 L-Methionine + BIOT + 2 5'-Deoxyadenosine in the cytosol. Dethiobiotin:sulfur sulfurtransferase (EC 2.8.1.6), no gene assigned.
- S-Adenosyl-L-methionine + Dihydroflavodoxin + [Formate C-acetyltransferase]-glycine <-> L-Methionine + 5'-Deoxyadenosine + Flavodoxin semiquinone + [Formate C-acetyltransferase]-glycin-2-yl radical in the cytosol. Formate acetyltransferase-glycine (EC 1.97.1.4), no gene assigned.
- H2O + L-Methionine + trdox <-> trdrd + L-Methionine (S)-S-oxide in the cytosol. L-methionine:thioredoxin-disulfide S-oxidoreductase (EC 1.8.4.11, 1.8.4.13), no gene assigned.
- H2S2O3 + O-Acetyl-L-serine + trdrd -> Acetate + Sulfite + L-Cysteine + trdox in the cytosol. cysteine synthase (Thiosulfate) (EC 4.2.99.8, 2.5.1.47, 2.5.1.49), no gene assigned.
- Succinate + Cystathionine <-> L-Cysteine + O-Succinyl-L-homoserine in the cytosol. O-Succinyl-L-homoserine succinate-lyase (adding cysteine) (EC 2.5.1.48, 4.2.99.9), no gene assigned.
- H2O + trdox + Peptide-L-methionine <-> trdrd + Peptide-L-methionine (S)-S-oxide in the cytosol. peptide-L-methionine:thioredoxin-disulfide S-oxidoreductase (EC 1.8.4.11), no gene assigned.
- Ribonucleoside triphosphate + trdrd -> H2O + 2'-Deoxyribonucleoside triphosphate + trdox in the cytosol. 2'-Deoxyribonucleoside triphosphate:oxydized-thioredoxin (EC 1.17.4.2), no gene assigned.
- H2O + trdox + Peptide-L-methionine <-> trdrd + Peptide-L-methionine (R)-S-oxide in the cytosol. peptide-methionine:thioredoxin-disulfide S-oxidoreductase (EC 1.8.4.12), no gene assigned.
- 2 NADH + H+ + L-Histidine -> H2O + 2 NAD + L-Histidinal in the cytosol. L-Histidinal:NAD+ oxidoreductase (EC 1.1.1.23), no gene assigned.
- 2 H2O + Lecithin -> 2 Carboxylic acid + 2 H+ + Glycerophosphocholine in the cytosol. 2-Lysophosphatidylcholine acylhydrolase (EC 3.1.1.5), no gene assigned.
- O2 + (S)-2-Hydroxyacid -> H2O2 + 2-Oxo acid in the cytosol. (S)-2-Hydroxy-acid:oxygen 2-oxidoreductase (EC 1.1.3.15), no gene assigned.
- NADH + NH3 + 2-Oxo acid -> H2O + NAD + alpha-Amino acid in the cytosol. rxn05778 (EC 1.4.1.1, 1.4.1.2, 1.4.1.3, 1.4.1.4, 1.4.1.5, 1.4.1.7, 1.4.1.8, 1.4.1.9, 1.4.1.10, 1.4.1.12, 1.4.1.15, 1.4.1.19, 1.4.1.20), no gene assigned.
- NADPH + NH3 + 2-Oxo acid -> H2O + NADP + alpha-Amino acid in the cytosol. rxn05779 (EC 1.4.1.1, 1.4.1.2, 1.4.1.3, 1.4.1.4, 1.4.1.5, 1.4.1.7, 1.4.1.8, 1.4.1.9, 1.4.1.10, 1.4.1.12, 1.4.1.15, 1.4.1.19, 1.4.1.20), no gene assigned.
- (2R,3S)-2,3-Dimethylmalate -> Pyruvate + Propionate in the cytosol. 2,3-Dimethylmalate pyruvate-lyase (EC 4.1.3.32), no gene assigned.
- NADH + H+ + trans-2,3-Dehydroacyl-[acyl-carrier protein] -> NAD + Acyl-[acyl-carrier protein] in the cytosol. acyl-[acyl-carrier-protein]:NAD+ oxidoreductase (EC 1.3.1.9), no gene assigned.
- NADPH + H+ + trans-2,3-Dehydroacyl-[acyl-carrier protein] -> NADP + Acyl-[acyl-carrier protein] in the cytosol. Acyl-[acyl-carrier protein]:NADP+ oxidoreductase (A-specific) (EC 1.3.1.10, 1.3.1.39), no gene assigned.
- NADH + H+ + Q -> NAD + QH2 in the cytosol. NADH:ubiquinone oxidoreductase (EC 1.6.5.3), no gene assigned.
- H2O + Protein glutamine -> NH3 + Protein glutamate in the cytosol. Protein glutamine amidohydrolase (EC 3.5.1.44), no gene assigned.
- S-Adenosyl-L-methionine + DNA adenine -> S-Adenosyl-homocysteine + H+ + DNA 6-methylaminopurine in the cytosol. rxn06285 (EC 2.1.1.72), no gene assigned.
- tRNA uridine -> tRNA pseudouridine in the cytosol. tRNA-uridine uracilmutase (EC 5.4.99.12), no gene assigned.
- H2O + alpha-L-Fucoside -> Alcohol + L-Fucose in the cytosol. alpha-L-fucoside fucohydrolase (EC 3.2.1.51), no gene assigned.
- (R)-3-Hydroxyacyl-CoA <-> H2O + cis-2,3-Dehydroacyl-CoA in the cytosol. (3R)-3-Hydroxyacyl-CoA hydro-lyase (EC 4.2.1.17), no gene assigned.
- H2O + ADP-D-ribosyl-[dinitrogen reductase] <-> ADP-D-ribose + [Dinitrogen reductase] in the cytosol. ADP-D-ribosyl-[dinitrogen reductase] ADPribosylhydrolase (EC 3.2.2.24), no gene assigned.
- Base Q + tRNA guanine -> H+ + Guanine + tRNA queuine in the cytosol. tRNA-guanine:queuine tRNA-ribosyltransferase (EC 2.4.2.29), no gene assigned.
- H2O + (S)-2-Haloacid <-> 2 H+ + Halide + (R)-2-Hydroxyacid in the cytosol. (S)-2-haloacid halidohydrolase (EC 3.8.1.2, 3.8.1.10), no gene assigned.
- H2O + S-(2-Hydroxyacyl)glutathione -> GSH + 2-Hydroxy carboxylate in the cytosol. S-(2-Hydroxyacyl)glutathione hydrolase (EC 3.1.2.6), no gene assigned.
- H2O + N-Substituted aminoacyl-tRNA -> H+ + tRNA + N-Substituted amino acid in the cytosol. Aminoacyl-tRNA aminoacylhydrolase (EC 3.1.1.29), no gene assigned.
- ATP + H2CO3 + Holo-[carboxylase] <-> ADP + Phosphate + H+ + Carboxybiotin-carboxyl-carrier protein in the cytosol. biotin-carboxyl-carrier-protein:carbon-dioxide ligase (ADP-forming) (EC 6.3.4.14), no gene assigned.
- H2O + DGDG -> Galactose + MGDG in the cytosol. Digalactosyl-diacylglycerol galactohydrolase (EC 3.2.1.22), no gene assigned.
- UDP-N-acetylglucosamine + N-Acetyl-D-glucosaminyldiphosphodolichol <-> UDP + Chitobiosyldiphosphodolichol in the cytosol. UDP-N-acetyl-D-glucosamine:N-acetyl-D-glucosaminyl diphosphodolichol (EC 2.4.1.141), no gene assigned.
- NADPH + O2 + H+ + MPTP -> H2O + NADP + 1-Methyl-4-phenyl-1,2,3,6-tetrahydropyridine N-oxide in the cytosol. 1-methyl-4-phenyl-1,2,3,6-tetrahydropyridine,NADPH:oxygen (EC 1.14.13.8), no gene assigned.